One subsystem of AGORA 1.03 Lactobacillus gastricus PS3, a genome-scale metabolic model of Lactobacillus gastricus PS3: 5 reactions and 7 genes.

1. 5aizc decarboxylase
   5-amino-1-(5-phospho-D-ribosyl)imidazole-4-carboxylate + proton => 5-amino-1-(5-phospho-D-ribosyl)imidazole + carbon dioxide  (cytosol)
   Genes: (g.24613.CDS.1098 and g.24613.CDS.1192) or g.24613.CDS.1098 or g.24613.CDS.1192

2. adenosine hydrolase, EC 3.2.2.1, 3.2.2.7, 3.2.2.8
   Adenosine + Water => Adenine + D-ribose  (cytosol)
   Genes: g.24613.CDS.1492 or g.24613.CDS.159

3. Guanine Deaminase, EC 3.5.4.3
   Guanine + Water + proton => Ammonium + Xanthine  (cytosol)
   Genes: g.24613.CDS.1862

4. xanthine phosphoribosyltransferase, EC 2.4.2.22, 2.4.2.8
   5-Phospho-alpha-D-ribose 1-diphosphate + Xanthine => Diphosphate + Xanthosine 5-phosphate  (cytosol)
   Genes: g.24613.CDS.480 or g.24613.CDS.408

5. 5-Nucleotidase (IMP), EC 3.1.3.5, 3.1.3.99
   Water + IMP => Inosine + hydrogenphosphate  (cytosol)

Subsystem: Purine catabolism